One subsystem of Lactobacillus fermentum strain NCC2970 (Tjmoutinho/Lactobacillus), a genome-scale metabolic model of Limosilactobacillus fermentum: 3 reactions and 4 genes.
The model file names no subsystems; reactions are grouped by the subsystem or pathway that their identifiers have in BiGG, VMH, KEGG or MetaCyc, so a group may be only a fragment of its pathway.

1. Sedoheptulose 1,7-bisphosphate 1-phosphohydrolase, EC 3.1.3.11, 3.1.3.37
   H2O + Sedoheptulose 1,7-bisphosphate -> Phosphate + Sedoheptulose7-phosphate  (cytosol)
   Genes: 1613__SBML_DOTpSBML_DOT__peg_._1688

2. D-fructose-6-phosphate D-erythrose-4-phosphate-lyase (adding phosphate; acetyl-phosphate-forming), EC 4.1.2.22
   Phosphate + D-fructose-6-phosphate -> H2O + Acetylphosphate + D-Erythrose4-phosphate  (cytosol)
   Genes: 1613__SBML_DOTpSBML_DOT__peg_._837

3. D-Fructose 6-phosphate:D-glyceraldehyde-3-phosphate glycolaldehyde transferase, EC 2.2.1.1
   D-fructose-6-phosphate + Glyceraldehyde3-phosphate <-> D-Xylulose5-phosphate + D-Erythrose4-phosphate  (cytosol)
   Genes: 1613__SBML_DOTpSBML_DOT__peg_._802 or 1613__SBML_DOTpSBML_DOT__peg_._813

Genes: 1613__SBML_DOTpSBML_DOT__peg_._1688, 1613__SBML_DOTpSBML_DOT__peg_._837, 1613__SBML_DOTpSBML_DOT__peg_._802, 1613__SBML_DOTpSBML_DOT__peg_._813

Subsystem: Carbon fixation in photosynthetic organisms